Exopolysaccharide biosynthesis - Halomonas sp. SS10-MC5
KEGG pathway hcam00543
Organism: Halomonas sp. SS10-MC5 (Prokaryotes > Bacteria > other Gammaproteobacteria > Halomonas)
Derived from the reference map by orthology, which does not show that the pathway is active here.
Class: Metabolism > Glycan biosynthesis and metabolism

Genes:
  I4484_12425: undecaprenyl/decaprenyl-phosphate alpha-N-acetylglucosaminyl 1-phosphate transferase [K02851; EC 2.7.8.33, 2.7.8.35]
  I4484_14790: glycosyltransferase [K19290; EC 2.4.1.33]
  I4484_14795: HlyD family efflux transporter periplasmic adaptor subunit [K19291; EC 2.4.1.33]
  cysE (I4484_17660): serine O-acetyltransferase [K00640; EC 2.3.1.30]
  I4484_10375: polysaccharide pyruvyl transferase family protein [K13665]
  I4484_11735: oligosaccharide biosynthesis protein Alg14 [K25903]
  I4484_11730: hypothetical protein [K25904]
